KpSC_pan-metabolic_model_v1 (kelwyres/KpSC-pan-metabolic-model): Murein Recycling
Organism: Klebsiella pneumoniae subsp. pneumoniae MGH 78578
35 reactions and 27 genes.
The model file names no subsystems; reactions are grouped by the subsystem or pathway that their identifiers have in BiGG, VMH, KEGG or MetaCyc, so a group may be only a fragment of its pathway.

- H2O + Two disacharide linked murein units, tripeptide crosslinked tetrapeptide (A2pm->D-ala) (middle of chain) → Two linked disacharide tetrapeptide and tripeptide murein units (uncrosslinked, middle of chain) in the periplasm. Murein D,D-endopeptidase (murein3px4p) (periplasm), encoded by mepA [KPN_02718] or dacB [KPN_03592] or pbpG [KPN_02573].
- Two linked disacharide tetrapeptide and tripeptide murein units (uncrosslinked, middle of chain) → N-Acetyl-D-glucosamine(anhydrous)N-Acetylmuramyl-tripeptide + N-Acetyl-D-glucosamine(anhydrous)N-Acetylmuramyl-tetrapeptide in the periplasm. Murein lytic transglycosylase (murein4p3p) (periplasm), encoded by slt [KPN_04847] or mltE [KPN_02305] or mltC [KPN_03395] or mltB [KPN_03036] or mltA [KPN_03164].
- N-Acetyl-D-glucosamine(anhydrous)N-Acetylmuramyl-tripeptide + H2O → L-alanine-D-glutamate-meso-2,6-diaminoheptanedioate + N-Acetyl-D-glucosamine(anhydrous)N-Acetylmuramic acid in the periplasm. N-Acetyl-D-glucosamine(anhydrous)N-Acetylmuramyl-tripeptide amidase (periplasm), encoded by amiC [KPN_03225] or amiB [KPN_04567] or amiA [KPN_02778].
- L-alanine-D-glutamate-meso-2,6-diaminoheptanedioate [periplasm] + ATP C10H12N5O13P3 [cytosol] + H2O [cytosol] → L-alanine-D-glutamate-meso-2,6-diaminoheptanedioate [cytosol] + ADP C10H12N5O10P2 [cytosol] + H+ [cytosol] + Phosphate [cytosol]. Tripeptide (LalaDgluMdap) transport via ABC system (periplasm), encoded by oppD [KPN_02194] and oppF [KPN_02193] and mppA [KPN_01310] and oppC [KPN_02195] and oppB [KPN_02196].
- L-alanine-D-glutamate-meso-2,6-diaminoheptanedioate + H2O → Meso-2,6-Diaminoheptanedioate + L-alanine-D-glutamate in the cytosol. L-alanyl-gamma-D-glutamyl-meso-diaminopimelate hydrolase, encoded by ycjI [KPN_01309].
- L-alanine-D-glutamate ⇌ L-alanine-L-glutamate in the cytosol. L-alanyl-gamma-glutamate epimerase (EC 5.1.1.20), encoded by ycjG [KPN_01308].
- L-alanine-L-glutamate + H2O → L-Alanine + L-Glutamate in the cytosol. L-alanyl-gamma-L-glutamate peptidase (EC 3.4.13.18), encoded by pepD [KPN_00249].
- L-alanine-D-glutamate-meso-2,6-diaminoheptanedioate + ATP C10H12N5O13P3 + UDP-N-acetylmuramate → ADP C10H12N5O10P2 + H+ + Phosphate + UDP-N-acetylmuramoyl-L-alanyl-D-gamma-glutamyl-meso-2,6-diaminopimelate in the cytosol. UDP-N-acetylmuramate:L-alanyl-gamma-D-glutamyl-meso-diaminopimelate ligase, encoded by mpl [KPN_04627].
- N-Acetyl-D-glucosamine(anhydrous)N-Acetylmuramic acid [periplasm] + H+ [periplasm] → N-Acetyl-D-glucosamine(anhydrous)N-Acetylmuramic acid [cytosol] + H+ [cytosol]. GlcNAc-anhMurNAc transport in via proton symport (periplasm), encoded by ampG [KPN_00395].
- N-Acetyl-D-glucosamine(anhydrous)N-Acetylmuramic acid + H2O → N-Acetyl-D-glucosamine + 1,6-anhydrous-N-Acetylmuramate in the cytosol. N-Acetyl-D-glucosamine(anhydrous)N-Acetylmuramyl beta -1,4-N-acetylglucosaminidase, encoded by nagZ [KPN_01104].
- N-Acetyl-D-glucosamine + ATP C10H12N5O13P3 → N-Acetyl-D-glucosamine 6-phosphate + ADP C10H12N5O10P2 + H+ in the cytosol. N-acetylglucosamine kinase (EC 2.7.1.59), encoded by ycfX [KPN_01116].
- 1,6-anhydrous-N-Acetylmuramate + ATP C10H12N5O13P3 + H2O → N-acetylmuramate 6-phosphate + ADP C10H12N5O10P2 + H+ in the cytosol. 1,6-anhydrous-N-Acetylmuramate kinase, encoded by ydhH [KPN_01978].
- N-Acetyl-D-glucosamine(anhydrous)N-Acetylmuramyl-tripeptide [periplasm] + H+ [periplasm] → N-Acetyl-D-glucosamine(anhydrous)N-Acetylmuramyl-tripeptide [cytosol] + H+ [cytosol]. GlcNAc-anhMurNAc tripeptide transport in via proton symport (periplasm), encoded by ampG [KPN_00395].
- N-Acetyl-D-glucosamine(anhydrous)N-Acetylmuramyl-tripeptide + H2O → L-alanine-D-glutamate-meso-2,6-diaminoheptanedioate + N-Acetyl-D-glucosamine(anhydrous)N-Acetylmuramic acid in the cytosol. N-Acetyl-D-glucosamine(anhydrous)N-Acetylmuramyl-tripeptide amidase, encoded by ampD [KPN_00112].
- N-Acetyl-D-glucosamine(anhydrous)N-Acetylmuramyl-tripeptide + H2O → N-Acetyl-D-glucosamine + 1,6-anhydrous-N-Acetylmuramyl-tripeptide in the cytosol. N-Acetyl-D-glucosamine(anhydrous)N-Acetylmuramyl-tripeptide beta -1,4-N-acetylglucosaminidase, encoded by nagZ [KPN_01104].
- 1,6-anhydrous-N-Acetylmuramyl-tripeptide + H2O → L-alanine-D-glutamate-meso-2,6-diaminoheptanedioate + 1,6-anhydrous-N-Acetylmuramate in the cytosol. Anhydrous-N-Acetylmuramyl-tripeptide amidase, encoded by ampD [KPN_00112].
- N-Acetyl-D-glucosamine(anhydrous)N-Acetylmuramyl-tetrapeptide + H2O → L-alanine-D-glutamate-meso-2,6-diaminoheptanedioate-D-alanine + N-Acetyl-D-glucosamine(anhydrous)N-Acetylmuramic acid in the periplasm. N-Acetyl-D-glucosamine(anhydrous)N-Acetylmuramyl-tetrapeptide amidase (periplasm), encoded by amiA [KPN_02778] or amiC [KPN_03225] or amiB [KPN_04567].
- L-alanine-D-glutamate-meso-2,6-diaminoheptanedioate-D-alanine + H2O → L-alanine-D-glutamate-meso-2,6-diaminoheptanedioate + D-Alanine in the periplasm. Tetrapeptide L,D-carboxypeptidase (periplasm), no gene assigned.
- L-alanine-D-glutamate-meso-2,6-diaminoheptanedioate-D-alanine [periplasm] + ATP C10H12N5O13P3 [cytosol] + H2O [cytosol] → L-alanine-D-glutamate-meso-2,6-diaminoheptanedioate-D-alanine [cytosol] + ADP C10H12N5O10P2 [cytosol] + H+ [cytosol] + Phosphate [cytosol]. Tetrapeptide (LalaDgluMdapDala) transport via ABC system (periplasm), encoded by oppD [KPN_02194] and oppA [KPN_02197] and oppF [KPN_02193] and oppC [KPN_02195] and oppB [KPN_02196].
- L-alanine-D-glutamate-meso-2,6-diaminoheptanedioate-D-alanine + H2O → L-alanine-D-glutamate-meso-2,6-diaminoheptanedioate + D-Alanine in the cytosol. Tetrapeptide L,D-carboxypeptidase, encoded by ldcA [KPN_02306].
- L-alanine-D-glutamate-meso-2,6-diaminoheptanedioate-D-alanine + ATP C10H12N5O13P3 + UDP-N-acetylmuramate → ADP C10H12N5O10P2 + H+ + Phosphate + UDP-N-acetylmuramoyl-L-alanyl-D-gamma-glutamyl-meso-2,6-diaminopimelate-D-alanine in the cytosol. UDP-N-acetylmuramate:L-alanyl-gamma-D-glutamyl-meso-diaminopimelate-D-alanine ligase, encoded by mpl [KPN_04627].
- H2O + UDP-N-acetylmuramoyl-L-alanyl-D-gamma-glutamyl-meso-2,6-diaminopimelate-D-alanine → D-Alanine + UDP-N-acetylmuramoyl-L-alanyl-D-gamma-glutamyl-meso-2,6-diaminopimelate in the cytosol. UDP-N-acetylmuramoyl-L-alanyl-D-gamma-glutamyl-meso-2,6-diaminopimelate-D-alanine L,D-carboxypeptidase, encoded by ldcA [KPN_02306].
- N-Acetyl-D-glucosamine(anhydrous)N-Acetylmuramyl-tetrapeptide + H2O → D-Alanine + N-Acetyl-D-glucosamine(anhydrous)N-Acetylmuramyl-tripeptide in the periplasm. N-Acetyl-D-glucosamine(anhydrous)N-Acetylmuramyl-tetrapeptide L,D-carboxypeptidase (periplasmic), no gene assigned.
- N-Acetyl-D-glucosamine(anhydrous)N-Acetylmuramyl-tetrapeptide [periplasm] + H+ [periplasm] → N-Acetyl-D-glucosamine(anhydrous)N-Acetylmuramyl-tetrapeptide [cytosol] + H+ [cytosol]. GlcNAc-anhMurNAc tetrapeptide transport in via proton symport (periplasm), encoded by ampG [KPN_00395].
- N-Acetyl-D-glucosamine(anhydrous)N-Acetylmuramyl-tetrapeptide + H2O → L-alanine-D-glutamate-meso-2,6-diaminoheptanedioate-D-alanine + N-Acetyl-D-glucosamine(anhydrous)N-Acetylmuramic acid in the cytosol. N-Acetyl-D-glucosamine(anhydrous)N-Acetylmuramyl-tetrapeptide amidase, encoded by ampD [KPN_00112].
- N-Acetyl-D-glucosamine(anhydrous)N-Acetylmuramyl-tetrapeptide + H2O → D-Alanine + N-Acetyl-D-glucosamine(anhydrous)N-Acetylmuramyl-tripeptide in the cytosol. N-Acetyl-D-glucosamine(anhydrous)N-Acetylmuramyl-tetrapeptide L,D-carboxypeptidase, encoded by ldcA [KPN_02306].
- N-Acetyl-D-glucosamine(anhydrous)N-Acetylmuramyl-tetrapeptide + H2O → N-Acetyl-D-glucosamine + 1,6-anhydrous-N-Acetylmuramyl-tetrapeptide in the cytosol. N-Acetyl-D-glucosamine(anhydrous)N-Acetylmuramyl-tetrapeptide beta -1,4-N-acetylglucosaminidase, encoded by nagZ [KPN_01104].
- 1,6-anhydrous-N-Acetylmuramyl-tetrapeptide + H2O → L-alanine-D-glutamate-meso-2,6-diaminoheptanedioate-D-alanine + 1,6-anhydrous-N-Acetylmuramate in the cytosol. Anhydrous-N-Acetylmuramyl-tetrapeptide amidase, encoded by ampD [KPN_00112].
- 1,6-anhydrous-N-Acetylmuramyl-tetrapeptide + H2O → D-Alanine + 1,6-anhydrous-N-Acetylmuramyl-tripeptide in the cytosol. Anhydrous-N-Acetylmuramyl-tetrapeptide L,D-carboxypeptidase, encoded by ldcA [KPN_02306].
- H2O + Two disacharide linked murein units, pentapeptide crosslinked tetrapeptide (A2pm->D-ala) (middle of chain) → Two linked disacharide pentapeptide and tetrapeptide murein units (uncrosslinked, middle of chain) in the periplasm. Murein D,D-endopeptidase (murein5px4p) (periplasm), encoded by pbpG [KPN_02573] or mepA [KPN_02718] or dacB [KPN_03592].
- H2O + Three disacharide linked murein units (tetrapeptide crosslinked tetrapeptide (A2pm->D-ala) & tetrapeptide corsslinked tetrapeptide (A2pm->D-ala)) (middle of chain) → Three disacharide linked murein units (tetrapeptide crosslinked tetrapeptide (A2pm->D-ala), one uncrosslinked tetrapaptide) (middle of chain) in the periplasm. Murein D,D-endopeptidase (murein4px4px4p) (periplasm), encoded by pbpG [KPN_02573] or dacB [KPN_03592] or mepA [KPN_02718].
- Three disacharide linked murein units (tetrapeptide crosslinked tetrapeptide (A2pm->D-ala), one uncrosslinked tetrapaptide) (middle of chain) → N-Acetyl-D-glucosamine(anhydrous)N-Acetylmuramyl-tetrapeptide + Two disacharide linked murein units, tetrapeptide corsslinked tetrapeptide (A2pm->D-ala) (middle of chain) in the periplasm. Murein lytic transglycosylase (murein4px4p4p) (periplasm), encoded by mltB [KPN_03036] or mltC [KPN_03395] or mltE [KPN_02305] or slt [KPN_04847] or mltA [KPN_03164].
- H2O + Two disacharide linked murein units, tetrapeptide corsslinked tetrapeptide (A2pm->D-ala) (middle of chain) → Two linked disacharide tetrapeptide murein units (uncrosslinked, middle of chain) in the periplasm. Murein D,D-endopeptidase (murein4px4p) (periplasm), encoded by dacB [KPN_03592] or mepA [KPN_02718] or pbpG [KPN_02573].
- Two linked disacharide tetrapeptide murein units (uncrosslinked, middle of chain) → 2 N-Acetyl-D-glucosamine(anhydrous)N-Acetylmuramyl-tetrapeptide in the periplasm. Murein lytic transglycosylase (murein4p4p) (periplasm), encoded by slt [KPN_04847] or mltE [KPN_02305] or mltC [KPN_03395] or mltA [KPN_03164] or mltB [KPN_03036].
- Two linked disacharide tripeptide murein units (uncrosslinked, middle of chain) → 2 N-Acetyl-D-glucosamine(anhydrous)N-Acetylmuramyl-tripeptide in the periplasm. Murein lytic transglycosylase (murein3p3p) (periplasm), encoded by mltE [KPN_02305] or mltA [KPN_03164] or mltC [KPN_03395] or mltB [KPN_03036] or slt [KPN_04847].

Genes: oppD, oppF, mppA, oppC, oppB, ldcA, oppA, ycfX, ampD, amiC, amiB, amiA, nagZ, ampG, ycjG, ydhH, ycjI, pepD, dacB, mepA, pbpG, slt, mltE, mltC, mltA, mltB, mpl